Path2Models BMID000000142484: Pyruvate metabolism
Organism: Chlamydia trachomatis D/SotonD5
23 reactions and 26 genes.
The model assigns no subsystems; reactions are grouped by the KEGG pathway of their KEGG reaction, so a group may be only a fragment of its pathway. Arrows are two-way because the pipeline did not curate directions.

1. Acetyl-CoA:carbon-dioxide ligase (ADP-forming) (MNXR358_i), EC 6.4.1.2
   H(+) + malonyl-CoA(5-) + ADP + phosphate <-> acetyl-CoA(4-) + ATP + bicarbonate  (intracellular)
   Genes: SOTOND5_00125 or SOTOND5_00126 or SOTOND5_00274 or SOTOND5_00302

2. acetyl-CoA:enzyme N6-(dihydrolipoyl)lysine S-acetyltransferase (MNXR15075_i), EC 2.3.1.12
   dihydrolipoylprotein + acetyl-CoA(4-) <-> CoA + [Dihydrolipoyllysine-residue acetyltransferase] S-acetyldihydrolipoyllysine  (intracellular)
   Genes: SOTOND5_00256 or SOTOND5_00254 or SOTOND5_00255 or SOTOND5_00591

3. R03270 (MNXR59470_i), EC 1.2.4.1
   H(+) + [Dihydrolipoyllysine-residue acetyltransferase] S-acetyldihydrolipoyllysine + Thiamine diphosphate <-> 2-Hydroxyethyl-ThPP + Enzyme N6-(lipoyl)lysine  (intracellular)
   Genes: SOTOND5_00254 or SOTOND5_00255 or SOTOND5_00256 or SOTOND5_00591

4. pyruvate:thiamin diphosphate acetaldehydetransferase (decarboxylating) (MNXR59103_i), EC 1.2.4.1, 2.2.1.6, 4.1.1.1
   H(+) + H(+) + pyruvate + Thiamine diphosphate <-> CO(2) + 2-Hydroxyethyl-ThPP  (intracellular)
   Genes: SOTOND5_00254 or SOTOND5_00255 or SOTOND5_00256 or SOTOND5_00591 or MetaCyc_GJU4_259_MONOMER or MetaCyc_GJU4_260_MONOMER or MetaCyc_GJU4_261_MONOMER

5. GTP:oxaloacetate carboxy-lyase (adding GTP;phosphoenolpyruvate-forming) (MNXR55831_i), EC 4.1.1.32
   H(+) + oxaloacetate + GTP <-> CO(2) + GDP(2-) + phosphoenolpyruvate  (intracellular)
   Genes: SOTOND5_00755 or MetaCyc_GJU4_751_MONOMER

6. ITP:oxaloacetate carboxy-lyase (adding ITP; phosphoenolpyruvate-forming) (MNXR57656_i), EC 4.1.1.32, 4.1.1.49
   H(+) + CO(2) + phosphoenolpyruvate + IDP <-> ITP(3-) + oxaloacetate  (intracellular)
   Genes: SOTOND5_00755

7. (S)-malate:NAD+ oxidoreductase (MNXR3464_i), EC 1.1.1.299, 1.1.1.37, 1.1.1.38
   H(+) + NADH(2-) + oxaloacetate <-> NAD(+) + (S)-malate  (intracellular)
   Genes: SOTOND5_00394

8. (S)-malate hydro-lyase (fumarate-forming) (MNXR2338_i), EC 4.2.1.2
   H2O + fumarate(2-) <-> (S)-malate  (intracellular)
   Genes: SOTOND5_00913

9. (S)-malate:NADP+ oxidoreductase (MNXR3468_i), EC 1.1.1.299, 1.1.1.82
   H(+) + oxaloacetate + NADPH <-> NADP(+) + (S)-malate  (intracellular)
   Genes: SOTOND5_00394 or MetaCyc_GJU4_397_MONOMER

10. (S)-malate:NAD+ oxidoreductase (decarboxylating) (MNXR3470_i), EC 1.1.1.38, 1.1.1.39, 1.1.1.40, 4.1.1.3
   NAD(+) + (S)-malate <-> NADH(2-) + CO(2) + pyruvate  (intracellular)
   Genes: MetaCyc_GJU4_397_MONOMER

11. pyruvate:ferredoxin 2-oxidoreductase (CoA-acetylating) (MNXR56605_i), EC 1.2.7.-, 1.2.7.1
   H(+) + CO(2) + reduced ferredoxin + acetyl-CoA(4-) <-> CoA + oxidized ferredoxin + pyruvate  (intracellular)
   Genes: SOTOND5_00254 or SOTOND5_00255 or SOTOND5_00256 or SOTOND5_00591

12. ATP:pyruvate 2-O-phosphotransferase (MNXR4545_i), EC 2.7.1.40
   pyruvate + ATP <-> H(+) + ADP + phosphoenolpyruvate  (intracellular)
   Genes: SOTOND5_00347 or SOTOND5_00531 or MetaCyc_GJU4_351_MONOMER

13. NTP:pyruvate O2-phosphotransferase (MNXR15015_i), EC 2.7.1.40
   pyruvate + ribonucleoside triphosphate <-> ribonucleoside diphosphate + phosphoenolpyruvate  (intracellular)
   Genes: SOTOND5_00347

14. ATP:oxaloacetate carboxy-lyase (transphosphorylating;phosphoenolpyruvate-forming) (MNXR4383_i), EC 4.1.1.49
   CO(2) + ADP + phosphoenolpyruvate <-> ATP + oxaloacetate  (intracellular)
   Genes: SOTOND5_00755 or MetaCyc_GJU4_751_MONOMER

15. phosphate:oxaloacetate carboxy-lyase (adding phosphate;phosphoenolpyruvate-forming) (MNXR4381_i), EC 4.1.1.31
   H(+) + oxaloacetate + phosphate <-> CO(2) + H2O + phosphoenolpyruvate  (intracellular)
   Genes: SOTOND5_00755

16. (S)-Malate:NADP+ oxidoreductase(oxaloacetate-decarboxylating) (MNXR3471_i), EC 1.1.1.38, 1.1.1.39, 1.1.1.40, 4.1.1.3
   CO(2) + pyruvate + NADPH <-> NADP(+) + (S)-malate  (intracellular)
   Genes: MetaCyc_GJU4_397_MONOMER

17. diphosphate:oxaloacetate carboxy-lyase (transphosphorylating;phosphoenolpyruvate-forming) (MNXR6073_i), EC 4.1.1.38
   CO(2) + phosphoenolpyruvate + phosphate <-> diphosphate(3-) + oxaloacetate  (intracellular)
   Genes: MetaCyc_GJU4_751_MONOMER

18. ATP:pyruvate,water phosphotransferase (MNXR4414_i), EC 2.7.9.2
   H2O + pyruvate + ATP <-> 2 H(+) + AMP + phosphoenolpyruvate + phosphate  (intracellular)
   Genes: SOTOND5_00347

19. Acetyl-CoA:formate C-acetyltransferase (MNXR4175_i), EC 1.97.1.4, 2.3.1.54
   CoA + pyruvate <-> acetyl-CoA(4-) + formate  (intracellular)
   Genes: SOTOND5_00254 or SOTOND5_00255 or SOTOND5_00256 or SOTOND5_00591

20. (R)-Lactate:NAD+ oxidoreductase (MNXR3212_i), EC 1.1.1.28
   H(+) + NADH(2-) + pyruvate <-> (R)-lactate + NAD(+)  (intracellular)

21. enzyme N6-(dihydrolipoyl)lysine:NAD+ oxidoreductase (MNXR60456_i), EC 1.8.1.4
   H(+) + NADH(2-) + Enzyme N6-(lipoyl)lysine <-> dihydrolipoylprotein + NAD(+)  (intracellular)
   Genes: SOTOND5_00591 or SOTOND5_00056 or SOTOND5_00057 or SOTOND5_00419 or SOTOND5_00356 or SOTOND5_00254 or SOTOND5_00255 or SOTOND5_00256

22. (S)-Lactate:NAD+ oxidoreductase (MNXR3215_i), EC 1.1.1.27
   H(+) + NADH(2-) + pyruvate <-> (S)-lactate + NAD(+)  (intracellular)

23. Succinate:ubiquinone oxidoreductase (MNXR35686_i), EC 1.3.5.1
   succinate(2-) + Ubiquinone <-> Ubiquinol + fumarate(2-)  (intracellular)
   Genes: SOTOND5_00625 or SOTOND5_00626 or SOTOND5_00627

Genes: SOTOND5_00254, SOTOND5_00255, SOTOND5_00256, SOTOND5_00591, MetaCyc_GJU4_259_MONOMER, MetaCyc_GJU4_260_MONOMER, MetaCyc_GJU4_261_MONOMER, SOTOND5_00347, SOTOND5_00531, MetaCyc_GJU4_351_MONOMER, SOTOND5_00056, SOTOND5_00057, SOTOND5_00419, SOTOND5_00356, SOTOND5_00755, MetaCyc_GJU4_751_MONOMER, SOTOND5_00913, SOTOND5_00394, SOTOND5_00125, SOTOND5_00126, SOTOND5_00274, SOTOND5_00302, SOTOND5_00625, SOTOND5_00626, SOTOND5_00627, MetaCyc_GJU4_397_MONOMER